One subsystem of v4.1.2 (Halion1/dFBA-Y.lipo), a genome-scale metabolic model of Yarrowia lipolytica: 81 reactions and 25 genes.

- 3-oxooctadecanoyl-CoA + coenzyme A → acetyl-CoA + palmitoyl-CoA in the peroxisome. acetyl-CoA C-acyltransferase (palmitoyl-CoA) (EC 2.3.1.16), encoded by YALI0E18568g. Reaction included due to orthology and bidirectional BLAST with S. cerevisiae gene, added by getModelFromHomology
- oxygen + palmitoyl-CoA → hexadec-2-enoyl-CoA + hydrogen peroxide in the peroxisome. acyl-CoA oxidase (hexadecanoyl-CoA) (EC 1.3.3.6), encoded by YALI0D24750g.
- ATP + coenzyme A + palmitate ⇌ AMP + palmitoyl-CoA + diphosphate in the peroxisome. fatty-acid--CoA ligase (hexadecanoate) (EC 6.2.1.3), encoded by YALI0E16016g. Reaction included due to orthology with S. cerevisiae gene
- 3-oxohexacosanoyl-CoA + coenzyme A → acetyl-CoA + tetracosanoyl-CoA in the peroxisome. acetyl-CoA C-acyltransferase (tetracosanoyl-CoA) (EC 2.3.1.16), encoded by YALI0E18568g. Reaction included due to orthology and bidirectional BLAST with S. cerevisiae gene, added by getModelFromHomology
- oxygen + tetracosanoyl-CoA → hydrogen peroxide + trans-tetracos-2-enoyl-CoA in the peroxisome. acyl-CoA oxidase (tetracosanoyl-CoA) (EC 1.3.3.6), encoded by YALI0E32835g or YALI0E06567g or YALI0D24750g or YALI0C23859g or YALI0E27654g or YALI0F10857g. PMID 12697341. POX2, POX4, POX5
- 3-oxopalmitoyl-CoA + coenzyme A → acetyl-CoA + myristoyl-CoA in the peroxisome. acetyl-CoA C-acyltransferase (myristoyl-CoA) (EC 2.3.1.16), encoded by YALI0E18568g. Reaction included due to orthology and bidirectional BLAST with S. cerevisiae gene, added by getModelFromHomology
- myristoyl-CoA + oxygen → hydrogen peroxide + trans-tetradec-2-enoyl-CoA in the peroxisome. acyl-CoA oxidase (tetradecanoyl-CoA) (EC 1.3.3.6), encoded by YALI0D24750g.
- ATP + coenzyme A + myristate ⇌ AMP + myristoyl-CoA + diphosphate in the peroxisome. fatty-acid--CoA ligase (tetradecanoate) (EC 6.2.1.3), encoded by YALI0E16016g. Reaction included due to orthology with S. cerevisiae gene
- 2 acetyl-CoA → acetoacetyl-CoA + coenzyme A in the cytoplasm. acetyl-CoA C-acetyltransferase (EC 2.3.1.9), encoded by YALI0B08536g or YALI0E11099g.
- 2 acetyl-CoA → acetoacetyl-CoA + coenzyme A in the mitochondrion. acetyl-CoA C-acetyltransferase (EC 2.3.1.9), encoded by YALI0B08536g or YALI0E11099g.
- 3-oxotetradecanoyl-CoA + coenzyme A → acetyl-CoA + lauroyl-CoA in the peroxisome. acetyl-CoA C-acyltransferase (lauroyl-CoA) (EC 2.3.1.16), encoded by YALI0E18568g. Reaction included due to orthology and bidirectional BLAST with S. cerevisiae gene, added by getModelFromHomology
- lauroyl-CoA + oxygen → hydrogen peroxide + trans-dodec-2-enoyl-CoA in the peroxisome. acyl-CoA oxidase (dodecanoyl-CoA) (EC 1.3.3.6), encoded by YALI0D24750g.
- ATP + coenzyme A + laurate ⇌ AMP + lauroyl-CoA + diphosphate in the peroxisome. fatty-acid--CoA ligase (dodecanoate) (EC 6.2.1.3), encoded by YALI0E16016g. Reaction included due to orthology with S. cerevisiae gene
- 3-oxodecanoyl-CoA + coenzyme A → acetyl-CoA + octanoyl-CoA in the peroxisome. acetyl-CoA C-acyltransferase (octanoyl-CoA) (EC 2.3.1.16), encoded by YALI0E18568g. Reaction included due to orthology and bidirectional BLAST with S. cerevisiae gene, added by getModelFromHomology
- ATP + coenzyme A + octanoate ⇌ AMP + octanoyl-CoA + diphosphate in the peroxisome. fatty-acid--CoA ligase (octanoate) (EC 6.2.1.3), encoded by YALI0E16016g. Reaction included due to orthology with S. cerevisiae gene
- octanoyl-CoA + oxygen → hydrogen peroxide + trans-oct-2-enoyl-CoA in the peroxisome. acyl-CoA oxidase (octanoyl-CoA) (EC 1.3.3.6), encoded by YALI0D24750g or YALI0D27654g or YALI0C23859g. PMID 12697341. POX3, POX4, POX5
- 3-oxolauroyl-CoA + coenzyme A → acetyl-CoA + decanoyl-CoA in the peroxisome. acetyl-CoA C-acyltransferase (decanoyl-CoA) (EC 2.3.1.16), encoded by YALI0E18568g. Reaction included due to orthology and bidirectional BLAST with S. cerevisiae gene, added by getModelFromHomology
- decanoyl-CoA + oxygen → hydrogen peroxide + trans-dec-2-enoyl-CoA in the peroxisome. acyl-CoA oxidase (decanoyl-CoA) (EC 1.3.3.6), encoded by YALI0D24750g.
- ATP + coenzyme A + decanoate ⇌ AMP + decanoyl-CoA + diphosphate in the peroxisome. fatty-acid--CoA ligase (decanoate) (EC 6.2.1.3), encoded by YALI0E16016g. Reaction included due to orthology with S. cerevisiae gene
- hexacosanoyl-CoA + oxygen → hydrogen peroxide + trans-hexacos-2-enoyl-CoA in the peroxisome. acyl-CoA oxidase (hexacosanoyl-CoA) (EC 1.3.3.6), encoded by YALI0D24750g.
- acetaldehyde + H+ + NADH → ethanol + NAD in the mitochondrion. mitochondrial alcohol dehydrogenase (EC 1.1.1.1), encoded by YALI0A15147g or YALI0A16379g or YALI0D25630g or YALI0E07766g or YALI0E17787g. PMID 12499363. Reaction included due to orthology with S. cerevisiae gene, added by getModelFromHomology
- 2-methylbutanal + H+ + NADH → 2-methylbutanol + NAD in the cytoplasm. aldehyde dehydrogenase (2-methylbutanol, NAD) (EC 1.1.1.-, 1.1.1.1, 1.1.1.284), encoded by YALI0A15147g or YALI0A16379g or YALI0D25630g or YALI0E07766g or YALI0E17787g or YALI0F09603g. PMID 12702265. Reaction included due to orthology with S. cerevisiae gene, added by getModelFromHomology
- 2-methylbutanal + H+ + NADH → 2-methylbutanol + NAD in the mitochondrion. aldehyde dehydrogenase (2-methylbutanol, NAD) (EC 1.1.1.1), encoded by YALI0A15147g or YALI0A16379g or YALI0D25630g or YALI0E07766g or YALI0E17787g. PMID 12499363. Reaction included due to orthology with S. cerevisiae gene, added by getModelFromHomology
- H+ + NADH + phenylacetaldehyde → 2-phenylethanol + NAD in the cytoplasm. aldehyde dehydrogenase (2-phenylethanol, NAD) (EC 1.1.1.-, 1.1.1.1, 1.1.1.284), encoded by YALI0A15147g or YALI0A16379g or YALI0D25630g or YALI0E07766g or YALI0E17787g or YALI0F09603g. PMID 12702265. Reaction included due to orthology with S. cerevisiae gene, added by getModelFromHomology
- H+ + NADH + phenylacetaldehyde → 2-phenylethanol + NAD in the mitochondrion. aldehyde dehydrogenase (2-phenylethanol, NAD) (EC 1.1.1.1), encoded by YALI0A15147g or YALI0A16379g or YALI0D25630g or YALI0E07766g or YALI0E17787g. PMID 12499363. Reaction included due to orthology with S. cerevisiae gene, added by getModelFromHomology
- acetaldehyde + H2O + NAD → acetate + 2 H+ + NADH in the mitochondrion. aldehyde dehydrogenase (acetylaldehyde, NAD) (EC 1.2.1.5), encoded by YALI0C03025g or YALI0D07942g or YALI0E00264g or YALI0F04444g. PMID 15256563. Reaction included due to orthology with S. cerevisiae gene, added by getModelFromHomology
- acetaldehyde + H2O + NADP(+) → acetate + 2 H+ + NADPH in the mitochondrion. aldehyde dehydrogenase (acetylaldehyde, NADP) (EC 1.2.1.5), encoded by YALI0C03025g or YALI0D07942g or YALI0E00264g or YALI0F04444g. PMID 15256563. Reaction included due to orthology with S. cerevisiae gene, added by getModelFromHomology
- H2O + indol-3-ylacetaldehyde + NAD → 2 H+ + indole-3-acetate + NADH in the mitochondrion. aldehyde dehydrogenase (indole-3-acetaldehyde, NAD) (EC 1.2.1.5), encoded by YALI0C03025g or YALI0D07942g or YALI0E00264g or YALI0F04444g. Reaction included due to orthology with S. cerevisiae gene, added by getModelFromHomology
- H2O + indol-3-ylacetaldehyde + NADP(+) → 2 H+ + indole-3-acetate + NADPH in the cytoplasm. aldehyde dehydrogenase (indole-3-acetaldehyde, NADP) (EC 1.2.1.4), encoded by YALI0C03025g or YALI0D07942g or YALI0E00264g or YALI0F04444g. Reaction included due to orthology with S. cerevisiae gene, added by getModelFromHomology
- H2O + indol-3-ylacetaldehyde + NADP(+) → 2 H+ + indole-3-acetate + NADPH in the mitochondrion. aldehyde dehydrogenase (indole-3-acetaldehyde, NADP) (EC 1.2.1.5), encoded by YALI0C03025g or YALI0D07942g or YALI0E00264g or YALI0F04444g. PMID 9675847. Reaction included due to orthology with S. cerevisiae gene, added by getModelFromHomology
- 3-methylbutanal + H+ + NADH → isoamylol + NAD in the cytoplasm. aldehyde dehydrogenase (isoamyl alcohol, NAD) (EC 1.1.1.-, 1.1.1.1, 1.1.1.284), encoded by YALI0A15147g or YALI0A16379g or YALI0D25630g or YALI0E07766g or YALI0E17787g or YALI0F09603g. PMID 12702265. Reaction included due to orthology with S. cerevisiae gene, added by getModelFromHomology
- 3-methylbutanal + H+ + NADH → isoamylol + NAD in the mitochondrion. aldehyde dehydrogenase (isoamyl alcohol, NAD) (EC 1.1.1.1), encoded by YALI0A15147g or YALI0A16379g or YALI0D25630g or YALI0E07766g or YALI0E17787g. PMID 12499363. Reaction included due to orthology with S. cerevisiae gene, added by getModelFromHomology
- H+ + isobutyraldehyde + NADH → isobutanol + NAD in the cytoplasm. aldehyde dehydrogenase (isobutyl alcohol, NAD) (EC 1.1.1.-, 1.1.1.1, 1.1.1.284), encoded by YALI0A15147g or YALI0A16379g or YALI0D25630g or YALI0E07766g or YALI0E17787g or YALI0F09603g. PMID 12702265. Reaction included due to orthology with S. cerevisiae gene, added by getModelFromHomology
- H+ + isobutyraldehyde + NADH → isobutanol + NAD in the mitochondrion. aldehyde dehydrogenase (isobutyl alcohol, NAD) (EC 1.1.1.1), encoded by YALI0A15147g or YALI0A16379g or YALI0D25630g or YALI0E07766g or YALI0E17787g. PMID 12499363. Reaction included due to orthology with S. cerevisiae gene, added by getModelFromHomology
- H+ + indol-3-ylacetaldehyde + NADH → NAD + tryptophol in the cytoplasm. aldehyde dehydrogenase (tryptophol, NAD) (EC 1.1.1.-, 1.1.1.1, 1.1.1.284), encoded by YALI0A15147g or YALI0A16379g or YALI0D25630g or YALI0E07766g or YALI0E17787g or YALI0F09603g. PMID 12702265. Reaction included due to orthology with S. cerevisiae gene, added by getModelFromHomology
- H+ + indol-3-ylacetaldehyde + NADH → NAD + tryptophol in the mitochondrion. aldehyde dehydrogenase (tryptophol, NAD) (EC 1.1.1.1), encoded by YALI0A15147g or YALI0A16379g or YALI0D25630g or YALI0E07766g or YALI0E17787g. PMID 12499363. Reaction included due to orthology with S. cerevisiae gene, added by getModelFromHomology
- 4-aminobutanal + H2O + NAD → gamma-aminobutyrate + 2 H+ + NADH in the mitochondrion. Aminobutyraldehyde dehydrogenase (EC 1.2.1.5), encoded by YALI0C03025g or YALI0D07942g or YALI0E00264g or YALI0F04444g.
- formaldehyde + glutathione + NAD → H+ + NADH + S-formylglutathione in the cytoplasm. formaldehyde dehydrogenase (EC 1.1.1.-, 1.1.1.1, 1.1.1.284), encoded by YALI0F09603g. Reaction included due to orthology and bidirectional BLAST with S. cerevisiae gene, added by getModelFromHomology
- coenzyme A + ATP + laurate ⇌ lauroyl-CoA + AMP + diphosphate in the endoplasmic reticulum membrane. fatty-acid--CoA ligase (dodecanoate), ER membrane (EC 6.2.1.3), encoded by YALI0D17864g. PMID 22345606. Reaction included due to orthology and bidirectional BLAST with S. cerevisiae gene, added by getModelFromHomology
- coenzyme A + ATP + myristate ⇌ myristoyl-CoA + AMP + diphosphate in the endoplasmic reticulum membrane. fatty-acid--CoA ligase (tetradecanoate), ER membrane (EC 6.2.1.3), encoded by YALI0D17864g. PMID 22345606. Reaction included due to orthology and bidirectional BLAST with S. cerevisiae gene, added by getModelFromHomology
- coenzyme A + ATP + palmitate ⇌ palmitoyl-CoA + AMP + diphosphate in the endoplasmic reticulum membrane. fatty-acid--CoA ligase (hexadecanoate), ER membrane (EC 6.2.1.3), encoded by YALI0D17864g. PMID 22345606. Reaction included due to orthology and bidirectional BLAST with S. cerevisiae gene, added by getModelFromHomology
- coenzyme A + ATP + palmitoleate ⇌ palmitoleoyl-CoA + AMP + diphosphate in the endoplasmic reticulum membrane. fatty-acid--CoA ligase (hexadecenoate), ER membrane (EC 6.2.1.3), encoded by YALI0D17864g. PMID 22345606. Reaction included due to orthology and bidirectional BLAST with S. cerevisiae gene, added by getModelFromHomology
- coenzyme A + ATP + stearate ⇌ stearoyl-CoA + AMP + diphosphate in the endoplasmic reticulum membrane. fatty-acid--CoA ligase (octadecanoate), ER membrane (EC 6.2.1.3), encoded by YALI0D17864g. PMID 22345606. Reaction included due to orthology and bidirectional BLAST with S. cerevisiae gene, added by getModelFromHomology
- coenzyme A + ATP + oleate ⇌ oleoyl-CoA + AMP + diphosphate in the endoplasmic reticulum membrane. fatty-acid--CoA ligase (octadecenoate), ER membrane (EC 6.2.1.3), encoded by YALI0D17864g. PMID 22345606. Reaction included due to orthology and bidirectional BLAST with S. cerevisiae gene, added by getModelFromHomology
- coenzyme A + ATP + laurate ⇌ diphosphate + AMP + lauroyl-CoA in the lipid particle. fatty-acid--CoA ligase (dodecanoate), lipid particle (EC 6.2.1.3), encoded by YALI0D17864g. PMID 22345606. Reaction included due to orthology and bidirectional BLAST with S. cerevisiae gene, added by getModelFromHomology
- coenzyme A + ATP + myristate ⇌ diphosphate + AMP + myristoyl-CoA in the lipid particle. fatty-acid--CoA ligase (tetradecanoate), lipid particle (EC 6.2.1.3), encoded by YALI0D17864g. PMID 22345606. Reaction included due to orthology and bidirectional BLAST with S. cerevisiae gene, added by getModelFromHomology
- coenzyme A + ATP + palmitate ⇌ diphosphate + AMP + palmitoyl-CoA in the lipid particle. fatty-acid--CoA ligase (hexadecanoate), lipid particle (EC 6.2.1.3), encoded by YALI0D17864g. PMID 22345606. Reaction included due to orthology and bidirectional BLAST with S. cerevisiae gene, added by getModelFromHomology
- coenzyme A + ATP + palmitoleate ⇌ diphosphate + AMP + palmitoleoyl-CoA in the lipid particle. fatty-acid--CoA ligase (hexadecenoate), lipid particle (EC 6.2.1.3), encoded by YALI0D17864g. PMID 22345606. Reaction included due to orthology and bidirectional BLAST with S. cerevisiae gene, added by getModelFromHomology
- coenzyme A + ATP + stearate ⇌ diphosphate + AMP + stearoyl-CoA in the lipid particle. fatty-acid--CoA ligase (octadecanoate), lipid particle (EC 6.2.1.3), encoded by YALI0D17864g. PMID 22345606. Reaction included due to orthology and bidirectional BLAST with S. cerevisiae gene, added by getModelFromHomology
- coenzyme A + ATP + oleate ⇌ diphosphate + AMP + oleoyl-CoA in the lipid particle. fatty-acid--CoA ligase (octadecenoate), lipid particle (EC 6.2.1.3), encoded by YALI0D17864g. PMID 22345606. Reaction included due to orthology and bidirectional BLAST with S. cerevisiae gene, added by getModelFromHomology
- ATP + coenzyme A + arachidate ⇌ AMP + diphosphate + icosanoyl-CoA in the cell envelope. fatty-acid--CoA ligase (arachidate), cell envelope (EC 6.2.1.3), encoded by YALI0D17864g. PMID 22345606. Reaction included due to orthology and bidirectional BLAST with S. cerevisiae gene, added by getModelFromHomology
- ATP + coenzyme A + behenate ⇌ AMP + diphosphate + docosanoyl-CoA in the cell envelope. fatty-acid--CoA ligase (behenate), cell envelope (EC 6.2.1.3), encoded by YALI0D17864g. PMID 22345606. Reaction included due to orthology and bidirectional BLAST with S. cerevisiae gene, added by getModelFromHomology
- ATP + coenzyme A + lignoceric acid ⇌ AMP + diphosphate + tetracosanoyl-CoA in the cell envelope. fatty-acid--CoA ligase (lignoceric acid), cell envelope (EC 6.2.1.3), encoded by YALI0D17864g. PMID 22345606. Reaction included due to orthology and bidirectional BLAST with S. cerevisiae gene, added by getModelFromHomology
- ATP + coenzyme A + cerotic acid ⇌ AMP + diphosphate + hexacosanoyl-CoA in the cell envelope. fatty-acid--CoA ligase (cerotic acid), cell envelope (EC 6.2.1.3), encoded by YALI0D17864g. PMID 22345606. Reaction included due to orthology and bidirectional BLAST with S. cerevisiae gene, added by getModelFromHomology
- oxygen + palmitoleoyl-CoA → hydrogen peroxide + trans-2,cis-9-hexadecadienoyl-CoA in the peroxisome. acyl-CoA oxidase (palmitoleoyl-CoA) (EC 1.3.3.6), encoded by YALI0E32835g or YALI0E06567g or YALI0D24750g or YALI0C23859g or YALI0E27654g or YALI0F10857g. PMID 12697341. POX2, POX4, POX5
- oleoyl-CoA + oxygen → hydrogen peroxide + trans-2,cis-9-octadecadienoyl-CoA in the peroxisome. acyl-CoA oxidase (oleoyl-CoA) (EC 1.3.3.6), encoded by YALI0E32835g or YALI0E06567g or YALI0D24750g or YALI0C23859g or YALI0E27654g or YALI0F10857g. PMID 12697341. POX2, POX4, POX5
- coenzyme A + acetoacetyl-CoA → 2 acetyl-CoA in the peroxisome. acetyl-CoA C-acyltransferase (acetyl-CoA) (EC 2.3.1.16), encoded by YALI0E18568g. PMID 12697341. Reaction included due to orthology and bidirectional BLAST with S. cerevisiae gene, added by getModelFromHomology
- coenzyme A + 3-oxohexanoyl-CoA → acetyl-CoA + butanoyl-CoA in the peroxisome. acetyl-CoA C-acyltransferase (butanoyl-CoA) (EC 2.3.1.16), encoded by YALI0E18568g. PMID 12697341. Reaction included due to orthology and bidirectional BLAST with S. cerevisiae gene, added by getModelFromHomology
- oxygen + butanoyl-CoA → hydrogen peroxide + trans-but-2-enoyl-CoA in the peroxisome. acyl-CoA oxidase (butanoyl-CoA) (EC 1.3.3.6), encoded by YALI0D24750g or YALI0D27654g or YALI0C23859g. PMID 12697341. POX3, POX4, POX5
- coenzyme A + 3-oxooctanoyl-CoA → acetyl-CoA + hexanoyl-CoA in the peroxisome. acetyl-CoA C-acyltransferase (hexanoyl-CoA) (EC 2.3.1.16), encoded by YALI0E18568g. PMID 12697341. Reaction included due to orthology and bidirectional BLAST with S. cerevisiae gene, added by getModelFromHomology
- oxygen + hexanoyl-CoA → hydrogen peroxide + trans-hex-2-enoyl-CoA in the peroxisome. acyl-CoA oxidase (hexanoyl-CoA) (EC 1.3.3.6), encoded by YALI0D24750g or YALI0D27654g or YALI0C23859g. PMID 12697341. POX3, POX4, POX5
- coenzyme A + 3-oxoicosanoyl-CoA → acetyl-CoA + stearoyl-CoA in the peroxisome. acetyl-CoA C-acyltransferase (stearoyl-CoA) (EC 2.3.1.16), encoded by YALI0E18568g. PMID 12697341. Reaction included due to orthology and bidirectional BLAST with S. cerevisiae gene, added by getModelFromHomology
- oxygen + stearoyl-CoA → hydrogen peroxide + trans-octadec-2-enoyl-CoA in the peroxisome. acyl-CoA oxidase (octadecanoyl-CoA) (EC 1.3.3.6), encoded by YALI0D24750g.
- coenzyme A + 3-oxodocosanoyl-CoA → acetyl-CoA + icosanoyl-CoA in the peroxisome. acetyl-CoA C-acyltransferase (icosanoyl-CoA) (EC 2.3.1.16), encoded by YALI0E18568g. PMID 12697341. Reaction included due to orthology and bidirectional BLAST with S. cerevisiae gene, added by getModelFromHomology
- oxygen + icosanoyl-CoA → hydrogen peroxide + trans-icos-2-enoyl-CoA in the peroxisome. acyl-CoA oxidase (icosanoyl-CoA) (EC 1.3.3.6), encoded by YALI0E32835g or YALI0E06567g or YALI0D24750g or YALI0C23859g or YALI0E27654g or YALI0F10857g. PMID 12697341. POX2, POX4, POX5
- coenzyme A + 3-oxotetracosanoyl-CoA → acetyl-CoA + docosanoyl-CoA in the peroxisome. acetyl-CoA C-acyltransferase (docosanoyl-CoA) (EC 2.3.1.16), encoded by YALI0E18568g. PMID 12697341. Reaction included due to orthology and bidirectional BLAST with S. cerevisiae gene, added by getModelFromHomology
- oxygen + docosanoyl-CoA → hydrogen peroxide + trans-docos-2-enoyl-CoA in the peroxisome. acyl-CoA oxidase (docosanoyl-CoA) (EC 1.3.3.6), encoded by YALI0E32835g or YALI0E06567g or YALI0D24750g or YALI0C23859g or YALI0E27654g or YALI0F10857g. PMID 12697341. POX2, POX4, POX5
- coenzyme A + 3-oxo-cis-hexadec-9-enoyl-CoA → acetyl-CoA + cis-tetradec-7-enoyl-CoA in the peroxisome. acetyl-CoA C-acyltransferase (cis-tetradec-7-enoyl-CoA) (EC 2.3.1.16), encoded by YALI0E18568g. PMID 12697341. Reaction included due to orthology and bidirectional BLAST with S. cerevisiae gene, added by getModelFromHomology
- oxygen + cis-tetradec-7-enoyl-CoA → hydrogen peroxide + trans-2,cis-7-tetradecadienoyl-CoA in the peroxisome. acyl-CoA oxidase (cis-tetradec-7-enoyl-CoA) (EC 1.3.3.6), encoded by YALI0E32835g or YALI0E06567g or YALI0D24750g or YALI0C23859g or YALI0E27654g or YALI0F10857g. PMID 12697341. POX2, POX4, POX5
- coenzyme A + 3-oxo-cis-tetradec-7-enoyl-CoA → acetyl-CoA + cis-dodec-5-enoyl-CoA in the peroxisome. acetyl-CoA C-acyltransferase (cis-dodec-5-enoyl-CoA) (EC 2.3.1.16), encoded by YALI0E18568g. PMID 12697341. Reaction included due to orthology and bidirectional BLAST with S. cerevisiae gene, added by getModelFromHomology
- oxygen + cis-dodec-5-enoyl-CoA → hydrogen peroxide + trans-2,cis-5-dodecadienoyl-CoA in the peroxisome. acyl-CoA oxidase (cis-dodec-5-enoyl-CoA) (EC 1.3.3.6), encoded by YALI0E32835g or YALI0E06567g or YALI0D24750g or YALI0C23859g or YALI0E27654g or YALI0F10857g. PMID 12697341. POX2, POX4, POX5
- coenzyme A + 3-oxo-cis-dodec-5-enoyl-CoA → acetyl-CoA + cis-dec-3-enoyl-CoA in the peroxisome. acetyl-CoA C-acyltransferase (cis-dec-3-enoyl-CoA) (EC 2.3.1.16), encoded by YALI0E18568g. PMID 12697341. Reaction included due to orthology and bidirectional BLAST with S. cerevisiae gene, added by getModelFromHomology
- coenzyme A + 3-oxo-cis-octadec-9-enoyl-CoA → acetyl-CoA + cis-hexadec-7-enoyl-CoA in the peroxisome. acetyl-CoA C-acyltransferase (cis-hexadec-7-enoyl-CoA) (EC 2.3.1.16), encoded by YALI0E18568g. PMID 12697341. Reaction included due to orthology and bidirectional BLAST with S. cerevisiae gene, added by getModelFromHomology
- oxygen + cis-hexadec-7-enoyl-CoA → hydrogen peroxide + trans-2,cis-7-hexadecadienoyl-CoA in the peroxisome. acyl-CoA oxidase (cis-hexadec-7-enoyl-CoA) (EC 1.3.3.6), encoded by YALI0E32835g or YALI0E06567g or YALI0D24750g or YALI0C23859g or YALI0E27654g or YALI0F10857g. PMID 12697341. POX2, POX4, POX5
- coenzyme A + 3-oxo-cis-hexadec-7-enoyl-CoA → acetyl-CoA + cis-tetradec-5-enoyl-CoA in the peroxisome. acetyl-CoA C-acyltransferase (cis-tetradec-5-enoyl-CoA) (EC 2.3.1.16), encoded by YALI0E18568g. PMID 12697341. Reaction included due to orthology and bidirectional BLAST with S. cerevisiae gene, added by getModelFromHomology
- oxygen + cis-tetradec-5-enoyl-CoA → hydrogen peroxide + trans-2,cis-5-tetradecadienoyl-CoA in the peroxisome. acyl-CoA oxidase (cis-tetradec-5-enoyl-CoA) (EC 1.3.3.6), encoded by YALI0E32835g or YALI0E06567g or YALI0D24750g or YALI0C23859g or YALI0E27654g or YALI0F10857g. PMID 12697341. POX2, POX4, POX5
- coenzyme A + 3-oxo-cis-tetradec-5-enoyl-CoA → acetyl-CoA + cis-dodec-3-enoyl-CoA in the peroxisome. acetyl-CoA C-acyltransferase (cis-dodec-3-enoyl-CoA) (EC 2.3.1.16), encoded by YALI0E18568g. PMID 12697341. Reaction included due to orthology and bidirectional BLAST with S. cerevisiae gene, added by getModelFromHomology
- FAD + glutaryl-CoA → carbon dioxide + FADH2 + crotonoyl-CoA in the mitochondrion. glutaryl-CoA dehydrogenase, encoded by YALI0E33517g and YALI0E16929g and YALI0D20768g. Manual curation from iYali4
- ethanol + NAD → acetaldehyde + H+ + NADH in the cytoplasm. alcohol dehydrogenase (ethanol to acetaldehyde) (EC 1.1.1.1), encoded by YALI0A15147g or YALI0A16379g or YALI0D25630g or YALI0E07766g or YALI0E17787g. PMID 12702265. Reaction included due to orthology with S. cerevisiae gene, added by getModelFromHomology
- acetaldehyde + H2O + NADP(+) → acetate + 2 H+ + NADPH in the cytoplasm. aldehyde dehydrogenase (acetaldehyde, NADP) (EC 1.2.1.4), encoded by YALI0C03025g or YALI0D07942g or YALI0E00264g or YALI0F04444g. PMID 15256563. Reaction included due to orthology with S. cerevisiae gene, added by getModelFromHomology
- acetaldehyde + H+ + NADH → ethanol + NAD in the cytoplasm. alcohol dehydrogenase, (acetaldehyde to ethanol) (EC 1.1.1.1), encoded by YALI0A15147g or YALI0A16379g or YALI0D25630g or YALI0E07766g or YALI0E17787g. PMID 12499363.

Genes: YALI0E18568g, YALI0B08536g, YALI0E11099g, YALI0D24750g, YALI0A15147g, YALI0A16379g, YALI0D25630g, YALI0E07766g, YALI0E17787g, YALI0F09603g, YALI0C03025g, YALI0D07942g, YALI0E00264g, YALI0F04444g, YALI0E16016g, YALI0D17864g, YALI0D27654g, YALI0C23859g, YALI0E32835g, YALI0E06567g, YALI0E27654g, YALI0F10857g, YALI0E33517g, YALI0E16929g, YALI0D20768g

Subsystem: Fatty acid degradation